Peptide metabolism in Escherichia coli KTE134
Subsystem of AGORA2 Escherichia coli KTE134, a genome-scale metabolic model of Escherichia coli KTE134, version 2.01. It holds 18 reactions and 10 genes.

- L-alanyl-L-aspartate + H2O <-> L-alanine + L-aspartate in the cytosol. Hydrolysis of L-alanyl-L-aspartate (EC 3.4.11.23), encoded by (A1YK_RS11585 or WP_001018194.1) or A1YK_RS23855 or A1YK_RS14005 or A1YK_RS07250 or A1YK_RS10925 or A1YK_RS07785 or (WP_000133560.1 or A1YK_RS14650) or (A1YK_RS24305 or A1YK_RS07785).
- L-alanyl-L-glutamine + H2O <-> L-alanine + L-glutamine in the cytosol. Hydrolysis of L-alanyl-L-glutamine (EC 3.4.11.23), encoded by (WP_001018194.1 or A1YK_RS11585) or A1YK_RS23855 or A1YK_RS14005 or A1YK_RS07250 or A1YK_RS10925 or A1YK_RS07785 or (A1YK_RS14650 or WP_000133560.1) or (A1YK_RS07785 or A1YK_RS24305).
- L-alanyl-L-glutamate + H2O <-> L-alanine + L-glutamate in the cytosol. Hydrolysis of L-alanyl-L-glutamate (EC 3.4.11.23), encoded by (WP_001018194.1 or A1YK_RS11585) or A1YK_RS23855 or A1YK_RS14005 or A1YK_RS07250 or A1YK_RS10925 or A1YK_RS07785 or (A1YK_RS14650 or WP_000133560.1) or (A1YK_RS24305 or A1YK_RS07785).
- L-alanylglycine + H2O <-> L-alanine + Glycine in the cytosol. Hydrolysis of L-alanylglycine (EC 3.4.11.23), encoded by (A1YK_RS11585 or WP_001018194.1) or A1YK_RS23855 or A1YK_RS14005 or A1YK_RS07250 or A1YK_RS10925 or A1YK_RS07785 or (WP_000133560.1 or A1YK_RS14650) or (A1YK_RS07785 or A1YK_RS24305).
- L-alanyl-L-histidine + H2O <-> L-alanine + L-histidine in the cytosol. Hydrolysis of L-alanyl-L-histidine (EC 3.4.11.23), encoded by (WP_001018194.1 or A1YK_RS11585) or A1YK_RS23855 or A1YK_RS14005 or A1YK_RS07250 or A1YK_RS10925 or A1YK_RS07785 or (A1YK_RS14650 or WP_000133560.1) or (A1YK_RS24305 or A1YK_RS07785).
- L-alanyl-L-leucine + H2O <-> L-alanine + L-leucine in the cytosol. Hydrolysis of L-alanyl-L-leucine (EC 3.4.11.23), encoded by (A1YK_RS11585 or WP_001018194.1) or A1YK_RS23855 or A1YK_RS14005 or A1YK_RS07250 or A1YK_RS10925 or A1YK_RS07785 or (A1YK_RS14650 or WP_000133560.1) or (A1YK_RS07785 or A1YK_RS24305).
- L-alanyl-L-threonine + H2O <-> L-alanine + L-threonine in the cytosol. Hydrolysis of L-alanyl-L-threonine (EC 3.4.11.23), encoded by (WP_001018194.1 or A1YK_RS11585) or A1YK_RS23855 or A1YK_RS14005 or A1YK_RS07250 or A1YK_RS10925 or A1YK_RS07785 or (WP_000133560.1 or A1YK_RS14650) or (A1YK_RS07785 or A1YK_RS24305).
- H2O + L-methionyl-L-alanine <-> L-alanine + L-methionine in the cytosol. Hydrolysis of L-methionyl-L-alanine (EC 3.4.11.23), encoded by (A1YK_RS11585 or WP_001018194.1) or A1YK_RS23855 or A1YK_RS14005 or A1YK_RS07250 or A1YK_RS10925 or A1YK_RS07785 or (A1YK_RS14650 or WP_000133560.1) or (A1YK_RS07785 or A1YK_RS24305).
- Glycyl-L-methionine + H2O <-> Glycine + L-methionine in the cytosol. Hydrolysis of Glycyl-L-methionine (EC 3.4.11.23), encoded by (A1YK_RS11585 or WP_001018194.1) or A1YK_RS23855 or A1YK_RS14005 or A1YK_RS07250 or A1YK_RS10925 or A1YK_RS07785 or (A1YK_RS14650 or WP_000133560.1) or (A1YK_RS24305 or A1YK_RS07785).
- Glycyl-L-asparagine + H2O <-> L-asparagine + Glycine in the cytosol. Hydrolysis of Glycyl-L-asparagine (EC 3.4.11.23), encoded by (A1YK_RS11585 or WP_001018194.1) or A1YK_RS23855 or A1YK_RS14005 or A1YK_RS07250 or A1YK_RS10925 or A1YK_RS07785 or (WP_000133560.1 or A1YK_RS14650) or (A1YK_RS07785 or A1YK_RS24305).
- Glycyl-L-aspartate + H2O <-> L-aspartate + Glycine in the cytosol. Hydrolysis of Glycyl-L-aspartate (EC 3.4.11.23), encoded by (WP_001018194.1 or A1YK_RS11585) or A1YK_RS23855 or A1YK_RS14005 or A1YK_RS07250 or A1YK_RS10925 or A1YK_RS07785 or (WP_000133560.1 or A1YK_RS14650) or (A1YK_RS07785 or A1YK_RS24305).
- Glycyl-L-glutamine + H2O <-> L-glutamine + Glycine in the cytosol. Hydrolysis of Glycyl-L-glutamine (EC 3.4.11.23), encoded by (WP_001018194.1 or A1YK_RS11585) or A1YK_RS23855 or A1YK_RS14005 or A1YK_RS07250 or A1YK_RS10925 or A1YK_RS07785 or (WP_000133560.1 or A1YK_RS14650) or (A1YK_RS07785 or A1YK_RS24305).
- Glycyl-L-glutamate + H2O <-> L-glutamate + Glycine in the cytosol. Hydrolysis of Glycyl-L-glutamate (EC 3.4.11.23), encoded by (WP_001018194.1 or A1YK_RS11585) or A1YK_RS23855 or A1YK_RS14005 or A1YK_RS07250 or A1YK_RS10925 or A1YK_RS07785 or (A1YK_RS14650 or WP_000133560.1) or (A1YK_RS24305 or A1YK_RS07785).
- Glycylleucine + H2O <-> Glycine + L-leucine in the cytosol. Hydrolysis of Glycylleucine (EC 3.4.11.2), encoded by (WP_001018194.1 or A1YK_RS11585) or A1YK_RS23855 or A1YK_RS14005 or A1YK_RS07250 or A1YK_RS10925 or A1YK_RS07785 or (A1YK_RS14650 or WP_000133560.1) or (A1YK_RS07785 or A1YK_RS24305).
- Glycylphenylalanine + H2O <-> Glycine + L-phenylalanine in the cytosol. Hydrolysis of Glycylphenylalanine (EC 3.4.11.2), encoded by (A1YK_RS11585 or WP_001018194.1) or A1YK_RS23855 or A1YK_RS14005 or A1YK_RS07250 or A1YK_RS10925 or A1YK_RS07785 or (WP_000133560.1 or A1YK_RS14650) or (A1YK_RS24305 or A1YK_RS07785).
- Glycylproline + H2O <-> Glycine + L-proline in the cytosol. Hydrolysis of Prolylglycine (EC 3.4.13.18), encoded by (A1YK_RS11585 or WP_001018194.1) or A1YK_RS23855 or A1YK_RS14005 or A1YK_RS07250 or A1YK_RS10925 or A1YK_RS07785 or (WP_000133560.1 or A1YK_RS14650) or (A1YK_RS07785 or A1YK_RS24305).
- Glycyl-L-tyrosine + H2O <-> Glycine + L-tyrosine in the cytosol. Hydrolysis of Glycyl-L-tyrosine (EC 3.4.11.23), encoded by (WP_001018194.1 or A1YK_RS11585) or A1YK_RS23855 or A1YK_RS14005 or A1YK_RS07250 or A1YK_RS10925 or A1YK_RS07785 or (A1YK_RS14650 or WP_000133560.1) or (A1YK_RS24305 or A1YK_RS07785).
- Gly-Cys + H2O -> L-cysteine + Glycine in the cytosol. Gly-Cys aminopeptidase, encoded by (WP_001018194.1 or A1YK_RS11585) or A1YK_RS23855 or A1YK_RS14005 or A1YK_RS07250 or A1YK_RS10925 or A1YK_RS07785 or (A1YK_RS14650 or WP_000133560.1) or (A1YK_RS07785 or A1YK_RS24305).

Genes: A1YK_RS11585, WP_001018194.1, A1YK_RS23855, A1YK_RS14005, A1YK_RS07250, A1YK_RS10925, A1YK_RS07785, WP_000133560.1, A1YK_RS14650, A1YK_RS24305